A KEGG organism pathway
Organism: Polaribacter sejongensis (Prokaryotes > Bacteria > Bacteroidota > Polaribacter)
Projected from a reference pathway through KEGG orthologs, so not all of it need apply to this organism.

Reaction sequence 1
Step 1: ADP => dADP. dADP + Thioredoxin disulfide + H2O <=> Thioredoxin + ADP (R02017, EC 1.17.4.1). Catalysed by ribonucleoside-diphosphate reductase alpha chain: NQP51_12660, NQP51_15580; ribonucleoside-diphosphate reductase beta chain: NQP51_12655.
Step 2: dADP <=> dATP. ATP + dADP <=> ADP + dATP (R01137, EC 2.7.4.6). Catalysed by nucleoside-diphosphate kinase: NQP51_04065.
Step 3: New starting compound: GDP => dGDP. dGDP + Thioredoxin disulfide + H2O <=> GDP + Thioredoxin (R02019, EC 1.17.4.1). Catalysed by ribonucleoside-diphosphate reductase alpha chain: NQP51_12660, NQP51_15580; ribonucleoside-diphosphate reductase beta chain: NQP51_12655.
Step 4: dGDP <=> dGTP. ATP + dGDP <=> ADP + dGTP (R01857, EC 2.7.4.6). Catalysed by nucleoside-diphosphate kinase: NQP51_04065.
Step 5: New starting compound: CDP => dCDP. dCDP + Thioredoxin disulfide + H2O <=> Thioredoxin + CDP (R02024, EC 1.17.4.1). Catalysed by ribonucleoside-diphosphate reductase alpha chain: NQP51_12660, NQP51_15580; ribonucleoside-diphosphate reductase beta chain: NQP51_12655.
Step 6: dCDP <=> dCTP. ATP + dCDP <=> ADP + dCTP (R02326, EC 2.7.4.6). Catalysed by nucleoside-diphosphate kinase: NQP51_04065.
Step 7: New starting compound: UDP <=> dUDP. dUDP + Thioredoxin disulfide + H2O <=> Thioredoxin + UDP (R02018, EC 1.17.4.1). Catalysed by ribonucleoside-diphosphate reductase alpha chain: NQP51_12660, NQP51_15580; ribonucleoside-diphosphate reductase beta chain: NQP51_12655.
Step 8: dUDP <=> dUTP. ATP + dUDP <=> ADP + dUTP (R02331, EC 2.7.4.6). Catalysed by nucleoside-diphosphate kinase: NQP51_04065.

Reaction sequence 2
Step 1: IMP => Xanthosine 5'-phosphate. IMP + NAD+ + H2O <=> Xanthosine 5'-phosphate + NADH + H+ (R01130, EC 1.1.1.205). Catalysed by IMP dehydrogenase: guaB (NQP51_03840).
Step 2: Xanthosine 5'-phosphate => GMP. ATP + Xanthosine 5'-phosphate + Ammonia <=> AMP + Diphosphate + GMP (R01230, EC 6.3.5.2). Catalysed by GMP synthase (glutamine-hydrolysing): guaA (NQP51_08120). Alternatively: ATP + Xanthosine 5'-phosphate + L-Glutamine + H2O <=> AMP + Diphosphate + GMP + L-Glutamate (R01231, EC 6.3.5.2). Catalysed by GMP synthase (glutamine-hydrolysing): guaA.
Step 3: GMP <=> GDP. ATP + GMP <=> ADP + GDP (R00332, EC 2.7.4.8). Catalysed by guanylate kinase: gmk (NQP51_12345).
Step 4: GDP <=> GTP. ATP + GDP <=> ADP + GTP (R00330, EC 2.7.4.6). Catalysed by nucleoside-diphosphate kinase: NQP51_04065.

Reaction sequence 3
Step 1: UMP <=> UDP. ATP + UMP <=> ADP + UDP (R00158, EC 2.7.4.22). Catalysed by uridylate kinase: pyrH (NQP51_09840).
Step 2: UDP <=> UTP. ATP + UDP <=> ADP + UTP (R00156, EC 2.7.4.6). Catalysed by nucleoside-diphosphate kinase: NQP51_04065.
Step 3: UTP => CTP. ATP + UTP + Ammonia <=> ADP + Orthophosphate + CTP (R00571, EC 6.3.4.2). Catalysed by CTP synthase: NQP51_04770. Alternatively: ATP + UTP + L-Glutamine + H2O <=> ADP + Orthophosphate + CTP + L-Glutamate (R00573, EC 6.3.4.2). Catalysed by CTP synthase: NQP51_04770.
Step 4: CTP <=> CDP. ATP + CDP <=> ADP + CTP (R00570, EC 2.7.4.6). Catalysed by nucleoside-diphosphate kinase: NQP51_04065.

Reaction sequence 4
Step 1: IMP => N6-(1,2-Dicarboxyethyl)-AMP. GTP + IMP + L-Aspartate <=> GDP + Orthophosphate + N6-(1,2-Dicarboxyethyl)-AMP (R01135, EC 6.3.4.4). Catalysed by adenylosuccinate synthase: NQP51_02875.
Step 2: N6-(1,2-Dicarboxyethyl)-AMP => AMP. N6-(1,2-Dicarboxyethyl)-AMP <=> Fumarate + AMP (R01083, EC 4.3.2.2). Catalysed by adenylosuccinate lyase: purB (NQP51_04200).
Step 3: AMP <=> ADP. ATP + AMP <=> 2 ADP (R00127, EC 2.7.4.3). Catalysed by adenylate kinase: NQP51_15970.
Step 4: ADP <=> ATP. ATP + NDP <=> ADP + Nucleoside triphosphate (R00331, EC 2.7.4.6). Catalysed by nucleoside-diphosphate kinase: NQP51_04065.

Reaction sequence 5 (genes listed for only part of it)
Step 1: UDP <=> dUDP. Reaction R02018 (NQP51_12660, NQP51_15580, NQP51_12655), as in step 7 of reaction sequence 1.
Step 2: dUDP <=> dUTP. Reaction R02331 (NQP51_04065), as in step 8 of reaction sequence 1.
Step 3: dUTP => dUMP. dUTP + H2O <=> dUMP + Diphosphate (R02100, EC 3.6.1.23). Catalysed by dUTP diphosphatase: dut (NQP51_11810).
Step 4: dUMP => dTMP. dUMP + 5,10-Methylenetetrahydrofolate <=> Dihydrofolate + dTMP (R02101, EC 2.1.1.45). Catalysed by thymidylate synthase: NQP51_14845.
Step 5: dTMP => dTDP. Reaction R02094. No gene is listed for this step.
Step 6: dTDP <=> dTTP. ATP + dTDP <=> ADP + dTTP (R02093, EC 2.7.4.6). Catalysed by nucleoside-diphosphate kinase: NQP51_04065.

Reaction sequence 6 (genes listed for only part of it)
Step 1: GMP => Guanosine. GMP + H2O <=> Guanosine + Orthophosphate (R01227, EC 3.1.3.5). Catalysed by 5'-nucleotidase: NQP51_02130; 5'/3'-nucleotidase: surE (NQP51_09555).
Step 2: Guanosine <=> Guanine. Guanosine + Orthophosphate <=> Guanine + alpha-D-Ribose 1-phosphate (R02147, EC 2.4.2.1). Catalysed by purine-nucleoside phosphorylase: NQP51_15720; purine-nucleoside phosphorylase: deoD (NQP51_08710).
Step 3: Guanine => Xanthine. Guanine + H2O <=> Xanthine + Ammonia (R01676, EC 3.5.4.3). Catalysed by guanine deaminase: NQP51_04515.
Step 4: Xanthine => Urate. Reaction R02103 or R02107. No gene is listed for this step.

Further reactions
IMP => Inosine. IMP + H2O <=> Inosine + Orthophosphate (R01126, EC 3.1.3.5). Catalysed by 5'-nucleotidase: NQP51_02130; 5'/3'-nucleotidase: surE.
AMP => Adenosine. AMP + H2O <=> Adenosine + Orthophosphate (R00183, EC 3.1.3.5). Catalysed by 5'-nucleotidase: NQP51_02130; 5'/3'-nucleotidase: surE.
Inosine <=> Hypoxanthine. Inosine + Orthophosphate <=> Hypoxanthine + alpha-D-Ribose 1-phosphate (R01863, EC 2.4.2.1). Catalysed by purine-nucleoside phosphorylase: NQP51_15720; purine-nucleoside phosphorylase: deoD.
Adenine => Hypoxanthine. Adenine + H2O <=> Hypoxanthine + Ammonia (R01244, EC 3.5.4.2). Catalysed by adenine deaminase: ade (NQP51_09745).
GMP => IMP. IMP + Ammonia + NADP+ <=> GMP + NADPH + H+ (R01134, EC 1.7.1.7). Catalysed by GMP reductase: NQP51_03020.
dGTP => Deoxyguanosine. dGTP + H2O <=> Deoxyguanosine + Triphosphate (R01856, EC 3.1.5.1). Catalysed by dGTPase: NQP51_12680.
dGMP => Deoxyguanosine. dGMP + H2O <=> Deoxyguanosine + Orthophosphate (R01968, EC 3.1.3.5). Catalysed by 5'-nucleotidase: NQP51_02130; 5'/3'-nucleotidase: surE.
Deoxyguanosine <=> Guanine. Deoxyguanosine + Orthophosphate <=> Guanine + 2-Deoxy-D-ribose 1-phosphate (R01969, EC 2.4.2.1). Catalysed by purine-nucleoside phosphorylase: NQP51_15720; purine-nucleoside phosphorylase: deoD.
dGMP <=> dGDP. ATP + dGMP <=> ADP + dGDP (R02090, EC 2.7.4.8). Catalysed by guanylate kinase: gmk.
Uracil => UMP. UMP + Diphosphate <=> Uracil + 5-Phospho-alpha-D-ribose 1-diphosphate (R00966, EC 2.4.2.9). Catalysed by uracil phosphoribosyltransferase: upp (NQP51_12365); pyrimidine operon attenuation protein / uracil phosphoribosyltransferase: pyrR (NQP51_04630), NQP51_05160.
UMP => Uridine. UMP + H2O <=> Uridine + Orthophosphate (R00963, EC 3.1.3.5). Catalysed by 5'-nucleotidase: NQP51_02130; 5'/3'-nucleotidase: surE.
Uridine => UMP. ATP + Uridine <=> ADP + UMP (R00964, EC 2.7.1.48). Catalysed by uridine kinase: udk (NQP51_08055).
Uridine => UMP. GTP + Uridine <=> GDP + UMP (R00968, EC 2.7.1.48). Catalysed by uridine kinase: udk.
Uridine <=> Uracil. Uridine + Orthophosphate <=> Uracil + alpha-D-Ribose 1-phosphate (R01876, EC 2.4.2.3). Catalysed by uridine phosphorylase: NQP51_06000.
CMP => Cytidine. CMP + H2O <=> Cytidine + Orthophosphate (R00511, EC 3.1.3.5). Catalysed by 5'-nucleotidase: NQP51_02130; 5'/3'-nucleotidase: surE.
Cytidine => CMP. ATP + Cytidine <=> ADP + CMP (R00513, EC 2.7.1.48). Catalysed by uridine kinase: udk.
CMP <=> CDP. ATP + CMP <=> ADP + CDP (R00512, EC 2.7.4.25). Catalysed by CMP/dCMP kinase: cmk (NQP51_06335).
Cytidine => CMP. GTP + Cytidine <=> GDP + CMP (R00517, EC 2.7.1.48). Catalysed by uridine kinase: udk.
Cytidine => Uridine. Cytidine + H2O <=> Uridine + Ammonia (R01878, EC 3.5.4.5). Catalysed by cytidine deaminase: NQP51_08135.
dCMP => dUMP. dCMP + H2O <=> dUMP + Ammonia (R01663, EC 3.5.4.12). Catalysed by dCMP deaminase: NQP51_11950.
dUMP => Deoxyuridine. dUMP + H2O <=> Deoxyuridine + Orthophosphate (R02102, EC 3.1.3.5). Catalysed by 5'-nucleotidase: NQP51_02130; 5'/3'-nucleotidase: surE.
Deoxyuridine => dUMP. ATP + Deoxyuridine <=> ADP + dUMP (R02099, EC 2.7.1.21). Catalysed by thymidine kinase: NQP51_13475.
dCMP => Deoxycytidine. dCMP + H2O <=> Deoxycytidine + Orthophosphate (R01664, EC 3.1.3.5). Catalysed by 5'-nucleotidase: NQP51_02130; 5'/3'-nucleotidase: surE.
Deoxycytidine => dCMP. ATP + Deoxycytidine <=> ADP + dCMP (R01666, EC 2.7.1.74). Catalysed by deoxyadenosine/deoxycytidine kinase: NQP51_14575.
dCMP <=> dCDP. ATP + dCMP <=> ADP + dCDP (R01665, EC 2.7.4.25). Catalysed by CMP/dCMP kinase: cmk.
Deoxycytidine => Deoxyuridine. Deoxycytidine + H2O <=> Deoxyuridine + Ammonia (R02485, EC 3.5.4.5). Catalysed by cytidine deaminase: NQP51_08135.
dTMP => Thymidine. dTMP + H2O <=> Thymidine + Orthophosphate (R01569, EC 3.1.3.5). Catalysed by 5'-nucleotidase: NQP51_02130; 5'/3'-nucleotidase: surE.
Thymidine => dTMP. ATP + Thymidine <=> ADP + dTMP (R01567, EC 2.7.1.21). Catalysed by thymidine kinase: NQP51_13475.
dTTP => dTMP. dTTP + H2O <=> dTMP + Diphosphate (R11323, EC 3.6.1.-). Catalysed by nucleoside triphosphate pyrophosphatase: NQP51_03360.
Adenosine <=> Adenine. Adenosine + Orthophosphate <=> Adenine + alpha-D-Ribose 1-phosphate (R01561, EC 2.4.2.1). Catalysed by purine-nucleoside phosphorylase: NQP51_15720; purine-nucleoside phosphorylase: deoD.
Xanthosine 5'-phosphate => Xanthosine. Xanthosine 5'-phosphate + H2O <=> Xanthosine + Orthophosphate (R02719, EC 3.1.3.5). Catalysed by 5'-nucleotidase: NQP51_02130; 5'/3'-nucleotidase: surE.
Xanthosine <=> Xanthine. Xanthosine + Orthophosphate <=> Xanthine + alpha-D-Ribose 1-phosphate (R02297, EC 2.4.2.1). Catalysed by purine-nucleoside phosphorylase: NQP51_15720; purine-nucleoside phosphorylase: deoD.
ATP => dATP. ATP + Formate <=> dATP + CO2 + H2O (R11634, EC 1.1.98.6). Catalysed by ribonucleoside-triphosphate reductase (formate): nrdD (NQP51_06585).
GTP => dGTP. GTP + Formate <=> dGTP + CO2 + H2O (R11633, EC 1.1.98.6). Catalysed by ribonucleoside-triphosphate reductase (formate): nrdD.
UTP => UMP. UTP + H2O <=> UMP + Diphosphate (R00662, EC 3.6.1.-). Catalysed by nucleoside triphosphate pyrophosphatase: NQP51_03360.
UTP => dUTP. UTP + Formate <=> dUTP + CO2 + H2O (R11635, EC 1.1.98.6). Catalysed by ribonucleoside-triphosphate reductase (formate): nrdD.
CTP => CMP. CTP + H2O <=> CMP + Diphosphate (R00515, EC 3.6.1.-). Catalysed by nucleoside triphosphate pyrophosphatase: NQP51_03360.
CTP => dCTP. CTP + Formate <=> dCTP + CO2 + H2O (R11636, EC 1.1.98.6). Catalysed by ribonucleoside-triphosphate reductase (formate): nrdD.
XTP => Xanthosine 5'-phosphate. XTP + H2O <=> Xanthosine 5'-phosphate + Diphosphate (R02720, EC 3.6.1.66). Catalysed by XTP/dITP diphosphohydrolase: NQP51_04605.
dIDP <=> dITP. ATP + dIDP <=> ADP + dITP (R03530, EC 2.7.4.6). Catalysed by nucleoside-diphosphate kinase: NQP51_04065.
dITP => 2'-Deoxyinosine 5'-phosphate. dITP + H2O <=> 2'-Deoxyinosine 5'-phosphate + Diphosphate (R03531, EC 3.6.1.66). Catalysed by XTP/dITP diphosphohydrolase: NQP51_04605.
2'-Deoxyinosine 5'-phosphate => Deoxyinosine. 2'-Deoxyinosine 5'-phosphate + H2O <=> Deoxyinosine + Orthophosphate (R12958, EC 3.1.3.5). Catalysed by 5'-nucleotidase: NQP51_02130; 5'/3'-nucleotidase: surE.
Deoxyinosine <=> Hypoxanthine. Deoxyinosine + Orthophosphate <=> Hypoxanthine + 2-Deoxy-D-ribose 1-phosphate (R02748, EC 2.4.2.1). Catalysed by purine-nucleoside phosphorylase: NQP51_15720; purine-nucleoside phosphorylase: deoD.
IDP <=> ITP. ATP + IDP <=> ADP + ITP (R00722, EC 2.7.4.6). Catalysed by nucleoside-diphosphate kinase: NQP51_04065.
dAMP <=> dADP. ATP + dAMP <=> ADP + dADP (R01547, EC 2.7.4.3). Catalysed by adenylate kinase: NQP51_15970.
dAMP => Deoxyadenosine. dAMP + H2O <=> Deoxyadenosine + Orthophosphate (R02088, EC 3.1.3.5). Catalysed by 5'-nucleotidase: NQP51_02130; 5'/3'-nucleotidase: surE.
Deoxyadenosine => dAMP. ATP + Deoxyadenosine <=> ADP + dAMP (R02089, EC 2.7.1.76). Catalysed by deoxyadenosine/deoxycytidine kinase: NQP51_14575.
Deoxyadenosine <=> Adenine. Deoxyadenosine + Orthophosphate <=> Adenine + 2-Deoxy-D-ribose 1-phosphate (R02557, EC 2.4.2.1). Catalysed by purine-nucleoside phosphorylase: NQP51_15720; purine-nucleoside phosphorylase: deoD.

Name of this pathway: Nucleotide metabolism - Polaribacter sejongensis
KEGG pathway pun01232
Class: Pathway map

Modules complete in this genome
Adenine ribonucleotide biosynthesis, IMP => ADP,ATP (M00049)
Guanine ribonucleotide biosynthesis, IMP => GDP,GTP (M00050)
Pyrimidine ribonucleotide biosynthesis, UMP => UDP/UTP,CDP/CTP (M00052)
Deoxyribonucleotide biosynthesis, ADP/GDP/CDP/UDP => dATP/dGTP/dCTP/dUTP (M00053)
